Curtobacterium sp. Leaf154 (dtriadis/ModelSEEDpy): Vitamin B6 metabolism
Organism: Curtobacterium sp. Leaf154
5 reactions and 5 genes.
The model file names no subsystems; reactions are grouped by the subsystem or pathway that their identifiers have in BiGG, VMH, KEGG or MetaCyc, so a group may be only a fragment of its pathway.

- H2O + O2 + Pyridoxamine phosphate => NH3 + Pyridoxal phosphate + H2O2 in the cytosol. Pyridoxamine-5'-phosphate:oxygen oxidoreductase (deaminating) (EC 1.4.3.5), encoded by ASF75_RS12830.
- H2O + 4-(Phosphonooxy)-threonine => Phosphate + 4-Hydroxy-L-threonine in the cytosol. O-Phospho-4-hydroxy-L-threonine phospho-lyase (adding water) (EC 4.2.3.1), encoded by ASF75_RS03750.
- L-Glutamine + Glyceraldehyde3-phosphate + D-Ribulose5-phosphate => 3 H2O + Phosphate + Pyridoxal phosphate + L-Glutamate + H+ in the cytosol. Pyridoxal 5-phosphate synthase, encoded by ASF75_RS02535 and ASF75_RS02540.
- 2-Oxoglutarate + 4-(Phosphonooxy)-threonine <=> L-Glutamate + 2-Oxo-3-hydroxy-4-phosphobutanoate in the cytosol. O-Phospho-4-hydroxy-L-threonine:2-oxoglutarate aminotransferase (EC 2.6.1.52), encoded by ASF75_RS12150.
- O2 + Pyridoxine phosphate => Pyridoxal phosphate + H2O2 in the cytosol. Pyridoxine 5-phosphate:oxygen oxidoreductase (deaminating) (EC 1.4.3.5), encoded by ASF75_RS12830.

Genes: ASF75_RS12830, ASF75_RS03750, ASF75_RS02535, ASF75_RS02540, ASF75_RS12150